860.19 (emmamglass/PATHGENN): Tryptophan metabolism
Organism: Fusobacterium periodonticum
6 reactions and 11 genes.
The model file names no subsystems; reactions are grouped by the subsystem or pathway that their identifiers have in BiGG, VMH, KEGG or MetaCyc, so a group may be only a fragment of its pathway.
The model names genes by KEGG entries, such as fpei:C4N17_12150. These are probably homologs, not this organism's own genes.

1. 5-Hydroxyindoleacetaldehyde:NAD+ oxidoreductase (rxn33432_c), EC 1.2.1.3
   5-Hydroxyindoleacetaldehyde + H2O + NAD <=> 5-Hydroxyindoleacetate + NADH + 2 H+  (cytosol)
   Genes: fpei:C4N17_12150

2. Indole-3-acetaldehyde:NAD+ oxidoreductase (rxn31901_c), EC 1.2.1.3
   Indoleacetaldehyde + H2O + NAD <=> Indoleacetate + NADH + 2 H+  (cytosol)
   Genes: fpei:C4N17_12150

3. Indole Acetamide Hydrolase (rxn38702_c), EC 3.5.1.4
   Indole-3-acetamide + H2O => NH3 + Indoleacetate  (cytosol)
   Genes: amol:AMOL_2722 or cad:Curi_c17470 or lagg:B0E33_10030 or vei:Veis_0353 or fpf:DCC35_10675 or lhg:JMUB5056_0026

4. 2-Amino-3-carboxymuconate semialdehyde carboxy-lyase (rxn03003_c), EC 4.1.1.45
   2-Amino-3-carboxymuconate semialdehyde + H+ => 2-Aminomuconate semialdehyde + CO2  (cytosol)
   Genes: sob:CSE16_14655

5. Acetyl-CoA:aralkylamine N-acetyltransferase (rxn02084_c), EC 2.3.1.87
   Serotonin + Acetyl-CoA => N-Acetylserotonin + CoA + H+  (cytosol)
   Genes: eame:GXP68_21665 or ssp:SSP2346

6. L-Tryptophan Indole-Lyase (Deaminating; Pyruvate-Forming) (rxn00473_c), EC 4.1.99.1
   L-Tryptophan + H2O <=> indol + NH3 + Pyruvate  (cytosol)
   Genes: fpei:C4N17_00935